Omega-6 fatty acid metabolism in Homo sapiens
Subsystem of MCF-7 (SysBioChalmers/EnzymeConstrained_humanModels), a genome-scale metabolic model of Homo sapiens. It holds 60 reactions and 35 genes.

1. HMR 2374 (HMR_2374)
   3-oxo-dihomo-gamma-linolenoyl-CoA + H+ + NADPH → 3(S)-hydroxy-dihomo-gamma-linolenoyl-CoA + NADP+  (cytosol)

2. HMR 2376 (HMR_2376)
   3(S)-hydroxy-dihomo-gamma-linolenoyl-CoA → H2O + trans-2-cis,cis,cis-8,11,14-eicosatetraenoyl-CoA  (cytosol)

3. (No1) (HMR_2378No1)
   H+ [cytosol] + NADPH [cytosol] + trans-2-cis,cis,cis-8,11,14-eicosatetraenoyl-CoA [cytosol] + 0.00162443 prot_Q9NZ01 [extracellular] → dihomo-gamma-linolenoyl-CoA [cytosol] + NADP+ [cytosol]
   Genes: TECR

4. (arm) (arm_HMR_2380)
   dihomo-gamma-linolenoyl-CoA + H+ + NADPH + O2 → pmet_HMR_2380  (cytosol)
   Genes: FADS2 or FADS1 or FADS3

5. (arm) (arm_HMR_2415)
   dihomo-gamma-linolenoyl-CoA + malonyl-CoA → pmet_HMR_2415  (cytosol)
   Genes: ELOVL5 or ELOVL1 or ELOVL4 or ELOVL7 or ELOVL6 or ELOVL2

6. (arm) (arm_HMR_2368)
   H+ + linoleoyl-CoA + NADPH + O2 → pmet_HMR_2368  (cytosol)
   Genes: FADS2 or FADS1 or FADS3

7. (arm) (arm_HMR_2371)
   gamma-linolenoyl-CoA + malonyl-CoA → pmet_HMR_2371  (cytosol)
   Genes: ELOVL5 or ELOVL1 or ELOVL4 or ELOVL7 or ELOVL6 or ELOVL2

8. (arm) (arm_HMR_2395)
   (7Z,10Z,13Z,16Z)-docosatetraenoyl-CoA + malonyl-CoA → pmet_HMR_2395  (cytosol)
   Genes: ELOVL5 or ELOVL1 or ELOVL4 or ELOVL7 or ELOVL6 or ELOVL2

9. (No1) (HMR_2397No1)
   3-oxo-tetracosa-9,12,15,18-all-cis-tetraenoyl-CoA [cytosol] + H+ [cytosol] + NADPH [cytosol] + 4.78927e-05 prot_Q53GQ0 [extracellular] → 3(S)-hydroxy-tetracosa-12,15,18,21-all-cis-tetraenoyl-CoA [cytosol] + NADP+ [cytosol]
   Genes: HSD17B12

10. (arm) (arm_HMR_2399)
   3(S)-hydroxy-tetracosa-12,15,18,21-all-cis-tetraenoyl-CoA → pmet_HMR_2399  (cytosol)
   Genes: HACD3 or HIGD2A or HACD1 or HACD2

11. (No1) (HMR_2401No1)
   2-trans-9,12,15,18-all-cis-tetracosapentaenoyl-CoA [cytosol] + H+ [cytosol] + NADPH [cytosol] + 0.00162443 prot_Q9NZ01 [extracellular] → (9Z,12Z,15Z,18Z)-tetracosatetraenoyl-CoA [cytosol] + NADP+ [cytosol]
   Genes: TECR

12. HMR 2403 (HMR_2403)
   (9Z,12Z,15Z,18Z)-tetracosatetraenoyl-CoA + H+ + NADPH + O2 → (6Z,9Z,12Z,15Z,18Z)-tetracosapentaenoyl-CoA + 2 H2O + NADP+  (cytosol)

13. (arm) (arm_HMR_2408)
   (6Z,9Z,12Z,15Z,18Z)-tetracosapentaenoyl-CoA + O2 → pmet_HMR_2408  (peroxisome)
   Genes: ACOX3 or ACOX1

14. (No1) (HMR_2409No1)
   H2O [peroxisome] + trans-2-all-cis-6,9,12,15,18-tetracosahexaenoyl-CoA [peroxisome] + 1.52877e-07 prot_Q08426 [extracellular] → 3(S)-hydroxy-tetracosa-6,9,12,15,18-all-cis-pentaenoyl-CoA [peroxisome]
   Genes: EHHADH

15. (arm) (arm_HMR_2410)
   3(S)-hydroxy-tetracosa-6,9,12,15,18-all-cis-pentaenoyl-CoA + NAD+ → pmet_HMR_2410  (peroxisome)
   Genes: EHHADH or HSD17B4

16. (arm) (arm_HMR_2411)
   3-oxo-all-cis-6,9,12,15,18-tetracosapentaenoyl-CoA + CoA → pmet_HMR_2411  (peroxisome)
   Genes: ACAA1 or MYO5B

17. (No1) (HMR_2417No1)
   3-oxo-docosa-cis,cis,cis-10,13,16-trienoyl-CoA [cytosol] + H+ [cytosol] + NADPH [cytosol] + 4.78927e-05 prot_Q53GQ0 [extracellular] → 3(S)-hydroxy-10,13,16-all-cis-docosatrienoyl-CoA [cytosol] + NADP+ [cytosol]
   Genes: HSD17B12

18. (arm) (arm_HMR_2419)
   3(S)-hydroxy-10,13,16-all-cis-docosatrienoyl-CoA → pmet_HMR_2419  (cytosol)
   Genes: HACD3 or HIGD2A or HACD1 or HACD2

19. (No1) (HMR_2421No1)
   H+ [cytosol] + NADPH [cytosol] + trans,cis,cis,cis-2,10,13,16-docosatetraenoyl-CoA [cytosol] + 0.00162443 prot_Q9NZ01 [extracellular] → 10,13,16-docosatrienoyl-CoA [cytosol] + NADP+ [cytosol]
   Genes: TECR

20. (arm) (arm_HMR_2423)
   linoleoyl-CoA + malonyl-CoA → pmet_HMR_2423  (cytosol)
   Genes: ELOVL5 or ELOVL1 or ELOVL4 or ELOVL7 or ELOVL6 or ELOVL2

21. (No1) (HMR_2426No1)
   3-oxoeicosa-cis,cis-11,14-dienoyl-CoA [cytosol] + H+ [cytosol] + NADPH [cytosol] + 4.78927e-05 prot_Q53GQ0 [extracellular] → (3S)-hydroxy-eicosa-cis,cis-11,14-dienoyl-CoA [cytosol] + NADP+ [cytosol]
   Genes: HSD17B12

22. (arm) (arm_HMR_2428)
   (3S)-hydroxy-eicosa-cis,cis-11,14-dienoyl-CoA → pmet_HMR_2428  (cytosol)
   Genes: HACD3 or HIGD2A or HACD1 or HACD2

23. (No1) (HMR_2430No1)
   H+ [cytosol] + NADPH [cytosol] + trans,cis,cis-2,11,14-eicosatrienoyl-CoA [cytosol] + 0.00162443 prot_Q9NZ01 [extracellular] → (11Z,14Z)-eicosadienoyl-CoA [cytosol] + NADP+ [cytosol]
   Genes: TECR

24. (arm) (arm_HMR_2433)
   (11Z,14Z)-eicosadienoyl-CoA + malonyl-CoA → pmet_HMR_2433  (cytosol)
   Genes: ELOVL5 or ELOVL1 or ELOVL4 or ELOVL7 or ELOVL6 or ELOVL2

25. (No1) (HMR_2434No1)
   3-oxodocasa-cis,cis-13,16-dienoyl-CoA [cytosol] + H+ [cytosol] + NADPH [cytosol] + 4.78927e-05 prot_Q53GQ0 [extracellular] → (3S)-hydroxy-docasa-cis,cis-13,16-dienoyl-CoA [cytosol] + NADP+ [cytosol]
   Genes: HSD17B12

26. (arm) (arm_HMR_2435)
   (3S)-hydroxy-docasa-cis,cis-13,16-dienoyl-CoA → pmet_HMR_2435  (cytosol)
   Genes: HACD3 or HIGD2A or HACD1 or HACD2

27. (No1) (HMR_2436No1)
   H+ [cytosol] + NADPH [cytosol] + trans,cis,cis-2,13,16-docasatrienoyl-CoA [cytosol] + 0.00162443 prot_Q9NZ01 [extracellular] → (13Z,16Z)-docosadienoyl-CoA [cytosol] + NADP+ [cytosol]
   Genes: TECR

28. (arm) (arm_HMR_3444)
   arachidonyl-CoA + FAD → pmet_HMR_3444  (mitochondria)
   Genes: ACADVL or ACADM or ACAD9

29. (arm) (arm_HMR_3446)
   2-trans-cis,cis,cis,cis-4,8,11,14-eicosapentaenoyl-CoA + H+ + NADPH → pmet_HMR_3446  (mitochondria)
   Genes: DECR1 or DECR2

30. (arm) (arm_HMR_3447)
   trans-3-cis-8,11,14-eicosatetraenoyl-CoA → pmet_HMR_3447  (mitochondria)
   Genes: ECH1 or ECI1 or ECI2

31. (arm) (arm_HMR_3448)
   dihomo-gamma-linolenoyl-CoA + FAD → pmet_HMR_3448  (mitochondria)
   Genes: ACADVL or ACADM or ACAD9

32. (arm) (arm_HMR_3449)
   H2O + trans-2-cis,cis,cis-8,11,14-eicosatetraenoyl-CoA → pmet_HMR_3449  (mitochondria)
   Genes: HADHA or ECHS1

33. (arm) (arm_HMR_3450)
   3(S)-hydroxy-dihomo-gamma-linolenoyl-CoA + NAD+ → pmet_HMR_3450  (mitochondria)
   Genes: HSD17B10 or HADHA or HADH

34. (arm) (arm_HMR_3451)
   3-oxo-dihomo-gamma-linolenoyl-CoA + CoA → pmet_HMR_3451  (mitochondria)
   Genes: HADHA or HADHB or ACAA2

35. (arm) (arm_HMR_3452)
   FAD + gamma-linolenoyl-CoA → pmet_HMR_3452  (mitochondria)
   Genes: ACADVL or ACADM or ACAD9

36. (arm) (arm_HMR_3453)
   (2E,6Z,9Z,12Z)-octadecatetraenoyl-CoA + H2O → pmet_HMR_3453  (mitochondria)
   Genes: HADHA or ECHS1

37. (arm) (arm_HMR_3454)
   3(S)-hydroxy-(6Z,9Z,12Z)-octadecatrienoyl-CoA + NAD+ → pmet_HMR_3454  (mitochondria)
   Genes: HSD17B10 or HADHA or HADH

38. (arm) (arm_HMR_3455)
   (4Z,7Z,10Z)-hexadecatrienoyl-CoA + acetyl-CoA → pmet_HMR_3455  (mitochondria)
   Genes: HADHA or HADHB or ACAA2

39. (arm) (arm_HMR_3456)
   (4Z,7Z,10Z)-hexadecatrienoyl-CoA + O2 → pmet_HMR_3456  (mitochondria)
   Genes: ACADVL or ACADM or ACAD9

40. (arm) (arm_HMR_3457)
   (2E,4Z,7Z,10Z)-hexadecatetraenoyl-CoA + H+ + NADPH → pmet_HMR_3457  (mitochondria)
   Genes: DECR1 or DECR2

41. (arm) (arm_HMR_3458)
   (3Z,7Z,10Z)-hexadecatrienoyl-CoA → pmet_HMR_3458  (mitochondria)
   Genes: ECI1 or ECI2

42. (arm) (arm_HMR_3459)
   arachidonyl-CoA + O2 → pmet_HMR_3459  (peroxisome)
   Genes: ACOX3 or ACOX1

43. (arm) (arm_HMR_3461)
   2-trans-cis,cis,cis,cis-4,8,11,14-eicosapentaenoyl-CoA + H+ + NADPH → pmet_HMR_3461  (peroxisome)
   Genes: DECR1 or DECR2

44. (arm) (arm_HMR_3462)
   trans-3-cis-8,11,14-eicosatetraenoyl-CoA → pmet_HMR_3462  (peroxisome)
   Genes: EHHADH or ECI1 or ECI2

45. (No1) (HMR_3463No1)
   H2O [peroxisome] + trans-2-cis,cis,cis-8,11,14-eicosatetraenoyl-CoA [peroxisome] + 1.52877e-07 prot_Q08426 [extracellular] → 3(S)-hydroxy-dihomo-gamma-linolenoyl-CoA [peroxisome]
   Genes: EHHADH

46. (arm) (arm_HMR_3464)
   3(S)-hydroxy-dihomo-gamma-linolenoyl-CoA + NAD+ → pmet_HMR_3464  (peroxisome)
   Genes: EHHADH or HSD17B4

47. (arm) (arm_HMR_3465)
   3-oxo-dihomo-gamma-linolenoyl-CoA + CoA → pmet_HMR_3465  (peroxisome)
   Genes: ACAA1 or MYO5B

48. (arm) (arm_HMR_3466)
   gamma-linolenoyl-CoA + O2 → pmet_HMR_3466  (peroxisome)
   Genes: ACOX3 or ACOX1

49. (No1) (HMR_3467No1)
   (2E,6Z,9Z,12Z)-octadecatetraenoyl-CoA [peroxisome] + H2O [peroxisome] + 1.52877e-07 prot_Q08426 [extracellular] → 3(S)-hydroxy-(6Z,9Z,12Z)-octadecatrienoyl-CoA [peroxisome]
   Genes: EHHADH

50. (arm) (arm_HMR_3468)
   3(S)-hydroxy-(6Z,9Z,12Z)-octadecatrienoyl-CoA + NAD+ → pmet_HMR_3468  (peroxisome)
   Genes: EHHADH or HSD17B4

51. (arm) (arm_HMR_3469)
   (4Z,7Z,10Z)-hexadecatrienoyl-CoA + acetyl-CoA → pmet_HMR_3469  (peroxisome)
   Genes: ACAA1 or MYO5B

52. (arm) (arm_HMR_3470)
   (4Z,7Z,10Z)-hexadecatrienoyl-CoA + O2 → pmet_HMR_3470  (peroxisome)
   Genes: ACOX3 or ACOX1

53. (arm) (arm_HMR_3471)
   (2E,4Z,7Z,10Z)-hexadecatetraenoyl-CoA + H+ + NADPH → pmet_HMR_3471  (peroxisome)
   Genes: DECR1 or DECR2

54. (arm) (arm_HMR_3472)
   (3Z,7Z,10Z)-hexadecatrienoyl-CoA → pmet_HMR_3472  (peroxisome)
   Genes: EHHADH or ECI1 or ECI2

55. (reversible) (arm) (arm_HMR_3454_REV)
   3-oxo-(6Z,9Z,12Z)-octadecatrienoyl-CoA + H+ + NADH → pmet_HMR_3454_REV  (mitochondria)
   Genes: HSD17B10 or HADHA or HADH

56. (reversible) (arm) (arm_HMR_3455_REV)
   3-oxo-(6Z,9Z,12Z)-octadecatrienoyl-CoA + CoA → pmet_HMR_3455_REV  (mitochondria)
   Genes: HADHA or HADHB or ACAA2

57. (reversible) (arm) (arm_HMR_3457_REV)
   (3Z,7Z,10Z)-hexadecatrienoyl-CoA + NADP+ → pmet_HMR_3457_REV  (mitochondria)
   Genes: DECR1 or DECR2

58. (reversible) (arm) (arm_HMR_3468_REV)
   3-oxo-(6Z,9Z,12Z)-octadecatrienoyl-CoA + H+ + NADH → pmet_HMR_3468_REV  (peroxisome)
   Genes: EHHADH or HSD17B4

59. (reversible) (arm) (arm_HMR_3469_REV)
   3-oxo-(6Z,9Z,12Z)-octadecatrienoyl-CoA + CoA → pmet_HMR_3469_REV  (peroxisome)
   Genes: ACAA1 or MYO5B

60. (reversible) (arm) (arm_HMR_3471_REV)
   (3Z,7Z,10Z)-hexadecatrienoyl-CoA + NADP+ → pmet_HMR_3471_REV  (peroxisome)
   Genes: DECR1 or DECR2

Genes: FADS2, FADS1, FADS3, ELOVL5, ELOVL1, ELOVL4, ELOVL7, ELOVL6, ELOVL2, TECR, HSD17B12, HACD3, HIGD2A, HACD1, HACD2, ACOX3, ACOX1, EHHADH, HSD17B4, ACAA1, MYO5B, ACADVL, ACADM, ACAD9, DECR1, DECR2, ECH1, ECI1, ECI2, HADHA, ECHS1, HSD17B10, HADH, HADHB, ACAA2